L-cysteine biosynthesis III (from L-homocysteine) in an organism or community that the file does not name
Subsystem of DL (cumbof/muODE), a genome-scale metabolic model of an organism or community that the file does not name. It holds 6 reactions and 8 genes.

1. L-cystathionine cysteine-lyase (deaminating; 2-oxobutanoate-forming) (rxn00742_c0), EC 4.4.1.1
   H2O + Cystathionine → NH3 + 2-Oxobutyrate + L-Cysteine  (cytosol)
   Genes: CP102280_1_1755 or CP102280_1_2161 or CP102280_1_2162 or CP102280_1_2165 or CP102280_1_2430

2. L-Cysteine hydrogen-sulfide-lyase (deaminating; pyruvate-forming) (rxn00566_c0), EC 4.4.1.1
   H2O + L-Cysteine → H+ + Pyruvate + NH3 + H2S  (cytosol)
   Genes: CP102280_1_1755 or CP102280_1_1992 or CP102280_1_2161 or CP102280_1_2162 or CP102280_1_2165 or CP102280_1_2430 or CP102280_1_345 or CP102280_1_518

3. L-Cystine L-Cysteine-lyase (deaminating) (rxn01735_c0), EC 4.4.1.1
   H2O + L-Cystine ⇌ Pyruvate + NH3 + Thiocysteine  (cytosol)
   Genes: CP102280_1_1755 or CP102280_1_1992 or CP102280_1_2161 or CP102280_1_2162 or CP102280_1_2165 or CP102280_1_2430 or CP102280_1_345 or CP102280_1_518

4. Selenomethionine methanethiol-lyase (deaminating) (rxn03263_c0), EC 4.4.1.1
   H2O + Selenomethionine ⇌ NH3 + 2-Oxobutyrate + Methaneselenol  (cytosol)
   Genes: CP102280_1_1755 or CP102280_1_2161 or CP102280_1_2162 or CP102280_1_2165 or CP102280_1_2430

5. Selenocystathionine Lysteine-lyase (deaminating) (rxn03374_c0), EC 4.4.1.1
   H2O + Selenocystathionine ⇌ NH3 + 2-Oxobutyrate + Selenocysteine  (cytosol)
   Genes: CP102280_1_1755 or CP102280_1_2161 or CP102280_1_2162 or CP102280_1_2165 or CP102280_1_2430

6. 2-Aminobut-2-enoate aminohydrolase (spontaneous) (rxn14167_c0), EC 4.4.1.1
   H2O + 2-Aminobut-2-enoate → NH3 + 2-Oxobutyrate  (cytosol)
   Genes: CP102280_1_1755 or CP102280_1_2161 or CP102280_1_2162 or CP102280_1_2165 or CP102280_1_2430

Genes: CP102280_1_1755, CP102280_1_1992, CP102280_1_2161, CP102280_1_2162, CP102280_1_2165, CP102280_1_2430, CP102280_1_345, CP102280_1_518